Cardiolipin Biosynthesis CL(18:1(9Z)/16:0/16:1(9Z)/18:4(6Z,9Z,12Z,15Z)) (SMP0651956)

Organism: Rattus norvegicus
Category: Metabolite Pathway / Metabolic
Propagated by homology from SMP0214075

Summary
Cardiolipin (CL) is an important component of the inner mitochondrial membrane where it constitutes about 20% of the total lipid composition. It is essential for the optimal function of numerous enzymes that are involved in mitochondrial energy metabolism (Wikipedia). Cardiolipin biosynthesis occurs mainly in the mitochondria, but there also exists an alternative synthesis route for CDP-diacylglycerol that takes place in the endoplasmic reticulum. This second route may supplement this pathway. All membrane-localized enzymes are coloured dark green in the image. First, dihydroxyacetone phosphate (or glycerone phosphate) from glycolysis is used by the cytosolic enzyme glycerol-3-phosphate dehydrogenase [NAD(+)] to synthesize sn-glycerol 3-phosphate. Second, the mitochondrial outer membrane enzyme glycerol-3-phosphate acyltransferase esterifies an acyl-group to the sn-1 position of sn-glycerol 3-phosphate to form 1-acyl-sn-glycerol 3-phosphate (lysophosphatidic acid or LPA). Third, the enzyme 1-acyl-sn-glycerol-3-phosphate acyltransferase converts LPA into phosphatidic acid (PA or 1,2-diacyl-sn-glycerol 3-phosphate) by esterifying an acyl-group to the sn-2 position of the glycerol backbone. PA is then transferred to the inner mitochondrial membrane to continue cardiolipin synthesis. Fourth, magnesium-dependent phosphatidate cytidylyltransferase catalyzes the conversion of PA into CDP-diacylglycerol. Fifth, CDP-diacylglycerol--glycerol-3-phosphate 3-phosphatidyltransferase synthesizes phosphatidylglycerophosphate (PGP). Sixth, phosphatidylglycerophosphatase and protein-tyrosine phosphatase dephosphorylates PGP to form phosphatidylglycerol (PG). Last, cardiolipin synthase catalyzes the synthesis of cardiolipin by transferring a phosphatidyl group from a second CDP-diacylglycerol to PG. It requires a divalent metal cation cofactor.

References
PMID 15057822, PMID 22673903, PMID 15489334, PMID 15632090